AGORA2 Salmonella enterica subsp enterica serovar Typhimurium str STm4: Squalene and cholesterol synthesis
Organism: Salmonella enterica subsp enterica serovar Typhimurium str STm4
4 reactions and 7 genes.

- (R)-5-Diphosphomevalonate + ATP => ADP + Carbon dioxide + Isopentenyl diphosphate + hydrogenphosphate in the cytosol. Diphosphomevalonate Decarboxylase, Cytosol, encoded by WP_000137623.1.
- Isopentenyl diphosphate <=> Dimethylallyl diphosphate in the cytosol. Isopentenyl-Diphosphate D-Isomerase (EC 5.3.3.2), encoded by B574_RS50090 or WP_000133994.1.
- Farnesyl diphosphate <=> alpha-Farnesene + Diphosphate in the cytosol. (2E,6E)-farnesyl-diphosphate diphosphate-lyase(alpha-farnesene-forming), encoded by WP_000918456.1 or B574_RS46455.
- ATP + (R)-mevalonate => (R)-5-phosphonatomevalonate(3-) + ADP + proton in the cytosol. Mevalonate Kinase (ATP) Cytosol, encoded by WP_001219277.1 or B574_RS28780.

Genes: WP_000137623.1, WP_000918456.1, B574_RS46455, B574_RS50090, WP_000133994.1, WP_001219277.1, B574_RS28780